One subsystem of Path2Models BMID000000140714, a genome-scale metabolic model of Pseudomonas syringae pv. syringae (strain B728a): 15 reactions and 31 genes.
The model assigns no subsystems; reactions are grouped by the KEGG pathway of their KEGG reaction, so a group may be only a fragment of its pathway. Arrows are two-way because the pipeline did not curate directions.

1. O3-acetyl-L-serine:hydrogen-sulfide 2-amino-2-carboxyethyltransferase, EC 2.5.1.47, 2.5.1.49, 2.5.1.65, 4.2.99.8
   acetate + L-cysteine zwitterion ⇌ O-acetyl-L-serine zwitterion + hydrogen sulfide  (intracellular)
   Genes: Psyr_1583 or Psyr_2745 or Psyr_3697 or MetaCyc_GJ94_1608_MONOMER or MetaCyc_GJ94_3757_MONOMER
   KEGG R00897

2. acetyl-CoA:L-serine O-acetyltransferase, EC 2.3.1.30
   CoA + O-acetyl-L-serine zwitterion ⇌ acetyl-CoA(4-) + L-serine  (intracellular)
   Genes: Psyr_0360 or Psyr_1235 or Psyr_4324 or MetaCyc_GJ94_361_MONOMER or MetaCyc_GJ94_1255_MONOMER or MetaCyc_GJ94_4389_MONOMER
   KEGG R00586

3. O4-succinyl-L-homoserine:hydrogen sulfide S-(3-amino-3-carboxypropyl)transferase, EC 2.5.1.-, 2.5.1.48, 4.2.99.9
   O-succinyl-L-homoserinate(1-) + hydrogen sulfide ⇌ homocysteine zwitterion + succinate(2-)  (intracellular)
   Genes: Psyr_1669
   KEGG R01288

4. Taurine, 2-oxoglutarate:O2 oxidoreductase (sulfite-forming), EC 1.14.11.17
   CO(2) + ammonioacetaldehyde + succinate(2-) + HSO(3)(-) ⇌ 2-oxoglutarate + taurine + dioxygen  (intracellular)
   Genes: Psyr_0337 or Psyr_1795 or MetaCyc_GJ94_338_MONOMER or MetaCyc_GJ94_1828_MONOMER
   KEGG R05320

5. alkanesulfonate, reduced-FMN:oxygen oxidoreductase, EC 1.14.14.5
   2 H(+) + H2O + aldehyde + flavin mononucleotide + HSO(3)(-) ⇌ FMNH2 + dioxygen + an alkanesulfonate  (intracellular)
   Genes: MetaCyc_GJ94_2320_MONOMER or MetaCyc_GJ94_3299_MONOMER or MetaCyc_GJ94_3655_MONOMER
   KEGG R07210

6. hydrogen-sulfide:NADP+ oxidoreductase, EC 1.8.1.2, 1.8.2.2
   3 H2O + 3 NADP(+) + hydrogen sulfide ⇌ 3 H(+) + 3 NADPH + HSO(3)(-)  (intracellular)
   Genes: Psyr_2462 or Psyr_4243 or MetaCyc_GJ94_4308_MONOMER
   KEGG R00858

7. adenosine 3',5'-bisphosphate,sulfite:oxidized-thioredoxin oxidoreductase (3'-phosphoadenosine-5'-phosphosulfate -forming), EC 1.8.4.8
   H(+) + thioredoxin disulfide + adenosine 3',5'-bisphosphate + HSO(3)(-) ⇌ thioredoxin + 3'-phosphoadenosine-5'-phosphosulfate  (intracellular)
   Genes: Psyr_2078 or MetaCyc_GJ94_2117_MONOMER
   KEGG R02021

8. ATP:adenylylsulfate 3'-phosphotransferase, EC 2.7.1.25
   H(+) + 3'-phosphoadenosine-5'-phosphosulfate + ADP ⇌ adenosine 5'-phosphosulfate + ATP  (intracellular)
   Genes: Psyr_4126 or Psyr_4940 or MetaCyc_GJ94_4188_MONOMER
   KEGG R00509

9. ATP:sulfate adenylyltransferase, EC 2.7.7.4
   H(+) + ATP + sulfate ⇌ diphosphate(3-) + adenosine 5'-phosphosulfate  (intracellular)
   Genes: Psyr_4126 or Psyr_4128 or MetaCyc_GJ94_4190_MONOMER
   KEGG R00529

10. 3'-Phospho-5'-adenylyl sulfate 3'-phosphohydrolase, EC 3.1.3.7
   H2O + 3'-phosphoadenosine-5'-phosphosulfate ⇌ adenosine 5'-phosphosulfate + phosphate  (intracellular)
   Genes: Psyr_4940 or Psyr_4126
   KEGG R00508

11. ADP:sulfate adenylyltransferase, EC 2.7.7.5
   H(+) + sulfate + ADP ⇌ adenosine 5'-phosphosulfate + phosphate  (intracellular)
   Genes: Psyr_4126 or Psyr_4128
   KEGG R00530

12. Adenylylsulfate sulfohydrolase, EC 3.6.2.1
   H2O + adenosine 5'-phosphosulfate ⇌ 2 H(+) + AMP + sulfate  (intracellular)
   Genes: Psyr_4126 or Psyr_4128
   KEGG R00531

13. Hydrogen-sulfide:ferredoxin oxidoreductase, EC 1.8.7.1
   8 H(+) + 3 reduced ferredoxin + HSO(3)(-) ⇌ 3 oxidized ferredoxin + 3 H2O + hydrogen sulfide  (intracellular)
   Genes: Psyr_2462 or Psyr_4243
   KEGG R00859

14. hydrogen-sulfide:acceptor oxidoreductase, EC 1.8.99.1
   3 H2O + hydrogen sulfide + an oxidized electron acceptor ⇌ 6 H(+) + AH2 + HSO(3)(-)  (intracellular)
   Genes: Psyr_2462 or Psyr_4243
   KEGG R00861

15. thiosulfate:cyanide sulfurtranserase, EC 2.8.1.1
   H(+) + hydrogen cyanide + trioxidosulfanidosulfate(1-) ⇌ H(+) + isothiocyanic acid + HSO(3)(-)  (intracellular)
   Genes: MetaCyc_GJ94_560_MONOMER or MetaCyc_GJ94_4704_MONOMER
   KEGG R01931

Subsystem: Sulfur metabolism